# Cardiolipin Biosynthesis CL(10:0/12:0/a-21:0/a-21:0) (SMP0176749, PW178441)

Organism: Homo sapiens
Category: Metabolic

## Summary
Cardiolipin (CL) is an important component of the inner mitochondrial membrane where it constitutes about 20% of the total lipid composition. It is essential for the optimal function of numerous enzymes that are involved in mitochondrial energy metabolism (Wikipedia). Cardiolipin biosynthesis occurs mainly in the mitochondria, but there also exists an alternative synthesis route for CDP-diacylglycerol that takes place in the endoplasmic reticulum. This second route may supplement this pathway. All membrane-localized enzymes are coloured dark green in the image. First, dihydroxyacetone phosphate (or glycerone phosphate) from glycolysis is used by the cytosolic enzyme glycerol-3-phosphate dehydrogenase [NAD(+)] to synthesize sn-glycerol 3-phosphate. Second, the mitochondrial outer membrane enzyme glycerol-3-phosphate acyltransferase esterifies an acyl-group to the sn-1 position of sn-glycerol 3-phosphate to form 1-acyl-sn-glycerol 3-phosphate (lysophosphatidic acid or LPA). Third, the enzyme 1-acyl-sn-glycerol-3-phosphate acyltransferase converts LPA into phosphatidic acid (PA or 1,2-diacyl-sn-glycerol 3-phosphate) by esterifying an acyl-group to the sn-2 position of the glycerol backbone. PA is then transferred to the inner mitochondrial membrane to continue cardiolipin synthesis. Fourth, magnesium-dependent phosphatidate cytidylyltransferase catalyzes the conversion of PA into CDP-diacylglycerol. Fifth, CDP-diacylglycerol--glycerol-3-phosphate 3-phosphatidyltransferase synthesizes phosphatidylglycerophosphate (PGP). Sixth, phosphatidylglycerophosphatase and protein-tyrosine phosphatase dephosphorylates PGP to form phosphatidylglycerol (PG). Last, cardiolipin synthase catalyzes the synthesis of cardiolipin by transferring a phosphatidyl group from a second CDP-diacylglycerol to PG. It requires a divalent metal cation cofactor.

## Reactions among these elements
1. Dihydroxyacetone phosphate + NADH => Glycerol 3-phosphate + NAD; enzyme: Glycerol-3-phosphate dehydrogenase [NAD(+)], cytoplasmic (GPD1)
2. Decanoyl-CoA + Glycerol 3-phosphate => Coenzyme A + LysoPA(10:0/0:0); enzyme: Glycerol-3-phosphate acyltransferase (GPAM), glycerol-3-phosphate acyltransferase
3. LysoPA(10:0/0:0) + Lauroyl-CoA => Coenzyme A + PA(10:0/12:0); enzyme: 1-Acyl-sn-glycerol-3-phosphate acyltransferase epsilon

## Proteins
Glycerol-3-phosphate dehydrogenase [NAD(+)], cytoplasmic (GPD1, P21695); 1-Acyl-sn-glycerol-3-phosphate acyltransferase epsilon (AGPAT5, Q9NUQ2); Phosphatidate cytidylyltransferase 2 (CDS2, O95674); CDP-diacylglycerol--glycerol-3-phosphate 3-phosphatidyltransferase, mitochondrial (PGS1, Q32NB8); Phosphatidylglycerophosphatase and protein-tyrosine phosphatase 1 (PTPMT1, Q8WUK0); Cardiolipin synthase (CRLS1, Q9UJA2); Glycerol-3-phosphate acyltransferase

## Genes in the diagram
GPAM

## Metabolites
CDP-DG(10:0/12:0); CDP-DG(a-21:0/a-21:0); Coenzyme A; Cytidine monophosphate; Cytidine triphosphate; Decanoyl-CoA; Dihydroxyacetone phosphate; Glycerol 3-phosphate; Hydrogen Ion; Lauroyl-CoA; LysoPA(10:0/0:0); NAD; NADH; PA(10:0/12:0); PG(16:0/16:0); PGP(10:0/12:0); Phosphate; Pyrophosphate; Water

## References
PMID 16678169, PMID 21173190, PMID 22409430, PMID 18238778, PMID 16460752, PMID 24549054, PMID 7772607, PMID 14702039, PMID 17974005